blankName (saracardoso/Metabolic_Models): Terpenoid backbone biosynthesis
Organism: Homo sapiens
10 reactions and 8 genes.

- acetoacetyl-CoA + acetyl-CoA + H2O -> CoA + H+ + HMG-CoA in the mitochondria. MAR01573 (EC 2.3.3.10), encoded by HMGCS2. PMID 11479731, 11087424, 11108725, 1358203, 7893153. KEGG R01978; MetaNetX MNXR100660, MNXR107257.
- farnesyl-PP + 7 isopentenyl-pPP -> all-trans-decaprenyl-diphosphate + 7 PPi in the cytosol. MAR06901 (EC 2.5.1.91), encoded by PDSS1 or PDSS2. KEGG R09249; MetaNetX MNXR97778.
- 4-hydroxybenzoate + all-trans-decaprenyl-diphosphate -> 3-decaprenyl-4-hydroxybenzoate + PPi in the mitochondria. MAR06903 (EC 2.5.1.39), encoded by COQ2. KEGG R07273; MetaNetX MNXR110956.
- 3-decaprenyl-4-hydroxybenzoate + H+ + NADPH + O2 -> 3,4-dihydroxy-5-all-trans-decaprenylbenzoate + H2O + NADP+ in the mitochondria. MAR06904 (EC 1.14.13.-), encoded by COQ6.
- 3,4-dihydroxy-5-all-trans-decaprenylbenzoate + SAM -> 3-methoxy-4-hydroxy-5-all-trans-decaprenylbenzoate + H+ + SAH in the mitochondria. MAR06905 (EC 2.1.1.114), encoded by COQ3.
- 3-methoxy-4-hydroxy-5-all-trans-decaprenylbenzoate + H+ -> 2-methoxy-6-(all-trans-decaprenyl)phenol + CO2 in the mitochondria. MAR06906 (EC 4.1.1.-), no gene assigned.
- 2-methoxy-6-(all-trans-decaprenyl)phenol + H+ + NADPH + O2 -> 2-methoxy-6-all trans-decaprenyl-2-methoxy-1,4-benzoquinol + H2O + NADP+ in the mitochondria. MAR06907 (EC 1.14.13.-), encoded by COQ6.
- 2-methoxy-6-all trans-decaprenyl-2-methoxy-1,4-benzoquinol + SAM -> 6-methoxy-3-methyl-2-all-trans-decaprenyl-1,4-benzoquinol + H+ + SAH in the mitochondria. MAR06908 (EC 2.1.1.201), encoded by COQ5.
- 6-methoxy-3-methyl-2-all-trans-decaprenyl-1,4-benzoquinol + H+ + NADPH + O2 -> 3-demethylubiquinol-10 + H2O + NADP+ in the mitochondria. MAR06909 (EC 1.14.-.-), encoded by COQ7.
- 3-demethylubiquinol-10 + SAM -> H+ + SAH + ubiquinol in the mitochondria. MAR06910 (EC 2.1.1.64), encoded by COQ3. MetaNetX MNXR122729.

Genes: HMGCS2, PDSS1, PDSS2, COQ2, COQ6, COQ3, COQ5, COQ7